One subsystem of Gemmata_massiliana (AuReMe/HoloInteract), a genome-scale metabolic model of Gemmata massiliana: 12 reactions and 16 genes.

reaction | equation | compartment | EC | gene rule | PMID
transketolase | D-sedoheptulose 7-phosphate + D-glyceraldehyde 3-phosphate <-> D-ribose 5-phosphate + D-xylulose 5-phosphate | cytosol | - | SOIL9_RS40175 | -
ribose 5-phosphate isomerase B | D-ribose 5-phosphate <-> D-ribulose 5-phosphate | cytosol | - | (SOIL9_RS03795) or (SOIL9_RS32855) | -
ribulose-phosphate 3-epimerase | D-ribulose 5-phosphate <-> D-xylulose 5-phosphate | cytosol | - | SOIL9_RS06125 | -
phosphopyruvate hydratase | 2-phospho-D-glycerate <-> phosphoenolpyruvate + H2O | cytosol | - | SOIL9_RS23640 | -
pyruvate kinase | H+ + phosphoenolpyruvate + ADP -> pyruvate + ATP | cytosol | - | SOIL9_RS05950 | -
L-lactate dehydrogenase | (S)-lactate + NAD+ <-> pyruvate + NADH + H+ | cytosol | - | SOIL9_RS30260 | -
2,3-bisphosphoglycerate-independent phosphoglycerate mutase | 2-phospho-D-glycerate <-> 3-phospho-D-glycerate | cytosol | - | (SOIL9_RS40770) or (SOIL9_RS07565) | -
phosphoglycerate kinase | 3-phospho-D-glycerate + ATP <-> 3-phospho-D-glyceroyl phosphate + ADP | cytosol | - | SOIL9_RS28840 | -
type I glyceraldehyde-3-phosphate dehydrogenase | D-glyceraldehyde 3-phosphate + phosphate + NAD+ <-> H+ + 3-phospho-D-glyceroyl phosphate + NADH | cytosol | - | SOIL9_RS28835 | -
acetate/propionate family kinase | ATP + acetate <-> ADP + acetyl phosphate | cytosol | - | SOIL9_RS30870 | -
glucose-6-phosphate isomerase | α-D-glucose 6-phosphate <-> β-D-fructofuranose 6-phosphate | cytosol | - | (SOIL9_RS03335) or (SOIL9_RS07560) | -
transaldolase | D-sedoheptulose 7-phosphate + D-glyceraldehyde 3-phosphate <-> β-D-fructofuranose 6-phosphate + D-erythrose 4-phosphate | cytosol | - | (SOIL9_RS10020) or (SOIL9_RS21335) | -

Subsystem: Bifidobacterium shunt